Cell Envelope Biosynthesis in Escherichia coli str. K-12 substr. MG1655
Subsystem of fumarateanerobicNO3 (SBRG/MetPath), a genome-scale metabolic model of Escherichia coli str. K-12 substr. MG1655. It holds 134 reactions and 53 genes.

reaction | equation | compartment | EC | gene rule | PMID
3OAR40: 3-oxoacyl-[acyl-carrier-protein] reductase (n-C4:0) | Acetoacetyl-ACP + H+ + Nicotinamide adenine dinucleotide phosphate - reduced <-> (3R)-3-Hydroxyacyl-[acyl-carrier protein] + Nicotinamide adenine dinucleotide phosphate | cytosol | 1.1.1.100 | fabG | -
3HAD40: 3-hydroxyacyl-[acyl-carrier-protein] dehydratase (n-C4:0) | (3R)-3-Hydroxyacyl-[acyl-carrier protein] -> But-2-enoyl-[acyl-carrier protein] + H2O | cytosol | 4.2.1.58 | fabA or fabZ | -
EAR40x: Enoyl-[acyl-carrier-protein] reductase (NADH) (n-C4:0) | But-2-enoyl-[acyl-carrier protein] + H+ + Nicotinamide adenine dinucleotide - reduced -> Butyryl-ACP (n-C4:0ACP) + Nicotinamide adenine dinucleotide | cytosol | 2.3.1.- | fabI | -
3OAS60: 3-oxoacyl-[acyl-carrier-protein] synthase (n-C6:0) | Butyryl-ACP (n-C4:0ACP) + H+ + Malonyl-[acyl-carrier protein] -> 3-Oxohexanoyl-[acyl-carrier protein] + Acyl carrier protein + CO2 | cytosol | 2.3.1.86 | fabF or fabB | -
3OAR60: 3-oxoacyl-[acyl-carrier-protein] reductase (n-C6:0) | 3-Oxohexanoyl-[acyl-carrier protein] + H+ + Nicotinamide adenine dinucleotide phosphate - reduced <-> (R)-3-Hydroxyhexanoyl-[acyl-carrier protein] + Nicotinamide adenine dinucleotide phosphate | cytosol | 1.1.1.100, 2.3.1.-, 2.3.1.85 | fabG | -
3HAD60: 3-hydroxyacyl-[acyl-carrier-protein] dehydratase (n-C6:0) | (R)-3-Hydroxyhexanoyl-[acyl-carrier protein] -> H2O + Trans-Hex-2-enoyl-[acyl-carrier protein] | cytosol | 2.3.1.-, 2.3.1.85, 2.3.1.86 | fabA or fabZ | -
EAR60x: Enoyl-[acyl-carrier-protein] reductase (NADH) (n-C6:0) | H+ + Nicotinamide adenine dinucleotide - reduced + Trans-Hex-2-enoyl-[acyl-carrier protein] -> Hexanoyl-ACP (n-C6:0ACP) + Nicotinamide adenine dinucleotide | cytosol | 2.3.1.- | fabI | -
3OAS80: 3-oxoacyl-[acyl-carrier-protein] synthase (n-C8:0) | H+ + Hexanoyl-ACP (n-C6:0ACP) + Malonyl-[acyl-carrier protein] -> 3-Oxooctanoyl-[acyl-carrier protein] + Acyl carrier protein + CO2 | cytosol | 2.3.1.86 | fabB or fabF | -
3OAR80: 3-oxoacyl-[acyl-carrier-protein] reductase (n-C8:0) | 3-Oxooctanoyl-[acyl-carrier protein] + H+ + Nicotinamide adenine dinucleotide phosphate - reduced <-> (R)-3-Hydroxyoctanoyl-[acyl-carrier protein] + Nicotinamide adenine dinucleotide phosphate | cytosol | 1.1.1.100, 2.3.1.-, 2.3.1.85 | fabG | -
3HAD80: 3-hydroxyacyl-[acyl-carrier-protein] dehydratase (n-C8:0) | (R)-3-Hydroxyoctanoyl-[acyl-carrier protein] -> H2O + Trans-Oct-2-enoyl-[acyl-carrier protein] | cytosol | 2.3.1.-, 2.3.1.85, 2.3.1.86 | fabA or fabZ | -
EAR80x: Enoyl-[acyl-carrier-protein] reductase (NADH) (n-C8:0) | H+ + Nicotinamide adenine dinucleotide - reduced + Trans-Oct-2-enoyl-[acyl-carrier protein] -> Nicotinamide adenine dinucleotide + Octanoyl-ACP (n-C8:0ACP) | cytosol | 2.3.1.- | fabI | -
3OAS100: 3-oxoacyl-[acyl-carrier-protein] synthase (n-C10:0) | H+ + Malonyl-[acyl-carrier protein] + Octanoyl-ACP (n-C8:0ACP) -> 3-Oxodecanoyl-[acyl-carrier protein] + Acyl carrier protein + CO2 | cytosol | 2.3.1.86 | fabB or fabF | -
3OAR100: 3-oxoacyl-[acyl-carrier-protein] reductase (n-C10:0) | 3-Oxodecanoyl-[acyl-carrier protein] + H+ + Nicotinamide adenine dinucleotide phosphate - reduced <-> (R)-3-Hydroxydecanoyl-[acyl-carrier protein] + Nicotinamide adenine dinucleotide phosphate | cytosol | 1.1.1.100, 2.3.1.-, 2.3.1.85 | fabG | -
3HAD100: 3-hydroxyacyl-[acyl-carrier-protein] dehydratase (n-C10:0) | (R)-3-Hydroxydecanoyl-[acyl-carrier protein] -> H2O + Trans-Dec-2-enoyl-[acyl-carrier protein] | cytosol | 2.3.1.-, 2.3.1.85, 2.3.1.86 | fabA or fabZ | -
EAR100x: Enoyl-[acyl-carrier-protein] reductase (NADH) (n-C10:0) | H+ + Nicotinamide adenine dinucleotide - reduced + Trans-Dec-2-enoyl-[acyl-carrier protein] -> Decanoyl-ACP (n-C10:0ACP) + Nicotinamide adenine dinucleotide | cytosol | 2.3.1.- | fabI | -
3OAS120: 3-oxoacyl-[acyl-carrier-protein] synthase (n-C12:0) | Decanoyl-ACP (n-C10:0ACP) + H+ + Malonyl-[acyl-carrier protein] -> 3-Oxododecanoyl-[acyl-carrier protein] + Acyl carrier protein + CO2 | cytosol | 2.3.1.86 | fabF or fabB | -
3OAR120: 3-oxoacyl-[acyl-carrier-protein] reductase (n-C12:0) | 3-Oxododecanoyl-[acyl-carrier protein] + H+ + Nicotinamide adenine dinucleotide phosphate - reduced <-> (R)-3-Hydroxydodecanoyl-[acyl-carrier protein] + Nicotinamide adenine dinucleotide phosphate | cytosol | 1.1.1.100, 2.3.1.-, 2.3.1.85 | fabG | -
3HAD120: 3-hydroxyacyl-[acyl-carrier-protein] dehydratase (n-C12:0) | (R)-3-Hydroxydodecanoyl-[acyl-carrier protein] -> H2O + Trans-Dodec-2-enoyl-[acyl-carrier protein] | cytosol | 2.3.1.-, 2.3.1.85, 2.3.1.86 | fabZ or fabA | -
EAR120x: Enoyl-[acyl-carrier-protein] reductase (NADH) (n-C12:0) | H+ + Nicotinamide adenine dinucleotide - reduced + Trans-Dodec-2-enoyl-[acyl-carrier protein] -> Dodecanoyl-ACP (n-C12:0ACP) + Nicotinamide adenine dinucleotide | cytosol | 2.3.1.- | fabI | -
3OAS140: 3-oxoacyl-[acyl-carrier-protein] synthase (n-C14:0) | Dodecanoyl-ACP (n-C12:0ACP) + H+ + Malonyl-[acyl-carrier protein] -> 3-Oxotetradecanoyl-[acyl-carrier protein] + Acyl carrier protein + CO2 | cytosol | 2.3.1.86 | fabB or fabF | -
3OAR140: 3-oxoacyl-[acyl-carrier-protein] reductase (n-C14:0) | 3-Oxotetradecanoyl-[acyl-carrier protein] + H+ + Nicotinamide adenine dinucleotide phosphate - reduced <-> (R)-3-Hydroxytetradecanoyl-[acyl-carrier protein] + Nicotinamide adenine dinucleotide phosphate | cytosol | 1.1.1.100, 2.3.1.-, 2.3.1.85 | fabG | -
3HAD140: 3-hydroxyacyl-[acyl-carrier-protein] dehydratase (n-C14:0) | (R)-3-Hydroxytetradecanoyl-[acyl-carrier protein] -> H2O + Trans-Tetradec-2-enoyl-[acyl-carrier protein] | cytosol | 2.3.1.-, 2.3.1.85, 2.3.1.86 | fabA or fabZ | -
EAR140x: Enoyl-[acyl-carrier-protein] reductase (NADH) (n-C14:0) | H+ + Nicotinamide adenine dinucleotide - reduced + Trans-Tetradec-2-enoyl-[acyl-carrier protein] -> Myristoyl-ACP (n-C14:0ACP) + Nicotinamide adenine dinucleotide | cytosol | 2.3.1.- | fabI | -
3OAS160: 3-oxoacyl-[acyl-carrier-protein] synthase (n-C16:0) | H+ + Malonyl-[acyl-carrier protein] + Myristoyl-ACP (n-C14:0ACP) -> 3-Oxohexadecanoyl-[acyl-carrier protein] + Acyl carrier protein + CO2 | cytosol | 2.3.1.86 | fabB or fabF | -
3OAR160: 3-oxoacyl-[acyl-carrier-protein] reductase (n-C16:0) | 3-Oxohexadecanoyl-[acyl-carrier protein] + H+ + Nicotinamide adenine dinucleotide phosphate - reduced <-> R-3-hydroxypalmitoyl-[acyl-carrier protein] + Nicotinamide adenine dinucleotide phosphate | cytosol | 1.1.1.100, 2.3.1.-, 2.3.1.85 | fabG | -
3HAD160: 3-hydroxyacyl-[acyl-carrier-protein] dehydratase (n-C16:0) | R-3-hydroxypalmitoyl-[acyl-carrier protein] -> H2O + Trans-Hexadec-2-enoyl-[acyl-carrier protein] | cytosol | 2.3.1.-, 2.3.1.85, 2.3.1.86 | fabA or fabZ | -
EAR160x: Enoyl-[acyl-carrier-protein] reductase (NADH) (n-C16:0) | H+ + Nicotinamide adenine dinucleotide - reduced + Trans-Hexadec-2-enoyl-[acyl-carrier protein] -> Nicotinamide adenine dinucleotide + Palmitoyl-ACP (n-C16:0ACP) | cytosol | 1.3.1.9 | fabI | -
3OAS180: 3-oxoacyl-[acyl-carrier-protein] synthase (n-C18:0) | H+ + Malonyl-[acyl-carrier protein] + Palmitoyl-ACP (n-C16:0ACP) -> 3-Oxooctadecanoyl-[acyl-carrier protein] + Acyl carrier protein + CO2 | cytosol | 2.3.1.41 | fabF or fabB | -
3OAR180: 3-oxoacyl-[acyl-carrier-protein] reductase (n-C18:0) | 3-Oxooctadecanoyl-[acyl-carrier protein] + H+ + Nicotinamide adenine dinucleotide phosphate - reduced <-> (R)-3-Hydroxyoctadecanoyl-[acyl-carrier protein] + Nicotinamide adenine dinucleotide phosphate | cytosol | 1.1.1.100 | fabG | -
3HAD180: 3-hydroxyacyl-[acyl-carrier-protein] dehydratase (n-C18:0) | (R)-3-Hydroxyoctadecanoyl-[acyl-carrier protein] -> H2O + Trans-octadec-2-enoyl-[acyl-carrier protein] | cytosol | 2.3.1.-, 4.2.1.-, 4.2.1.61 | fabA or fabZ | -
EAR180x: Enoyl-[acyl-carrier-protein] reductase (NADH) (n-C18:0) | H+ + Nicotinamide adenine dinucleotide - reduced + Trans-octadec-2-enoyl-[acyl-carrier protein] -> Nicotinamide adenine dinucleotide + Octadecanoyl-ACP (n-C18:0ACP) | cytosol | 1.3.1.9 | fabI | -
EAR180y: Enoyl-[acyl-carrier-protein] reductase (NADPH) (n-C18:0) | H+ + Nicotinamide adenine dinucleotide phosphate - reduced + Trans-octadec-2-enoyl-[acyl-carrier protein] -> Nicotinamide adenine dinucleotide phosphate + Octadecanoyl-ACP (n-C18:0ACP) | cytosol | 1.3.1.10 | fabI | -
AACPS1: Acyl-[acyl-carrier-protein] synthetase (n-C14:0) | Acyl carrier protein + ATP + Tetradecanoate (n-C14:0) -> AMP + Myristoyl-ACP (n-C14:0ACP) + Diphosphate | cytosol | 6.2.1.20 | aas and acpP | -
FA140ACPHi: Fatty-acyl-ACP hydrolase | H2O + Myristoyl-ACP (n-C14:0ACP) -> Acyl carrier protein + H+ + Tetradecanoate (n-C14:0) | cytosol | 3.1.2.14 | acpH | -
AACPS2: Acyl-[acyl-carrier-protein] synthetase  (n-C14:1) | Acyl carrier protein + ATP + Tetradecenoate (n-C14:1) -> AMP + Diphosphate + Cis-tetradec-7-enoyl-[acyl-carrier protein] (n-C14:1) | cytosol | 6.2.1.20 | aas and acpP | -
3OAS161: 3-oxoacyl-[acyl-carrier-protein] synthase (n-C16:1) | H+ + Malonyl-[acyl-carrier protein] + Cis-tetradec-7-enoyl-[acyl-carrier protein] (n-C14:1) -> 3-oxo-cis-palm-9-eoyl-[acyl-carrier protein] + Acyl carrier protein + CO2 | cytosol | 2.3.1.41 | fabB | -
3OAR161: 3-oxoacyl-[acyl-carrier-protein] reductase (n-C16:1) | 3-oxo-cis-palm-9-eoyl-[acyl-carrier protein] + H+ + Nicotinamide adenine dinucleotide phosphate - reduced -> (R)-3-hydroxy-cis-palm-9-eoyl-[acyl-carrier protein] + Nicotinamide adenine dinucleotide phosphate | cytosol | 1.1.1.100 | fabG | -
3HAD161: 3-hydroxyacyl-[acyl-carrier-protein] dehydratase (n-C16:1) | (R)-3-hydroxy-cis-palm-9-eoyl-[acyl-carrier protein] -> H2O + Trans-3-cis-9-palmitoleoyl-[acyl-carrier protein] | cytosol | 4.2.1.61 | fabZ or fabA | -
EAR161x: Enoyl-[acyl-carrier-protein] reductase (NADH) (n-C16:1) | H+ + Nicotinamide adenine dinucleotide - reduced + Trans-3-cis-9-palmitoleoyl-[acyl-carrier protein] -> Cis-hexadec-9-enoyl-[acyl-carrier protein] (n-C16:1) + Nicotinamide adenine dinucleotide | cytosol | 1.3.1.9 | fabI | -
3OAS181: 3-oxoacyl-[acyl-carrier-protein] synthase (n-C18:1) | H+ + Cis-hexadec-9-enoyl-[acyl-carrier protein] (n-C16:1) + Malonyl-[acyl-carrier protein] -> 3-oxo-cis-vacc-11-enoyl-[acyl-carrier protein] + Acyl carrier protein + CO2 | cytosol | 2.3.1.179 | fabF | -
3OAR181: 3-oxoacyl-[acyl-carrier-protein] reductase (n-C18:1) | 3-oxo-cis-vacc-11-enoyl-[acyl-carrier protein] + H+ + Nicotinamide adenine dinucleotide phosphate - reduced -> (R)-3-hydroxy-cis-vacc-11-enoyl-[acyl-carrier protein] + Nicotinamide adenine dinucleotide phosphate | cytosol | 1.1.1.100 | fabG | -
3HAD181: 3-hydroxyacyl-[acyl-carrier-protein] dehydratase (n-C18:1) | (R)-3-hydroxy-cis-vacc-11-enoyl-[acyl-carrier protein] -> H2O + Trans-3-cis-11-vacceoyl-[acyl-carrier protein] | cytosol | 4.2.1.61 | fabA or fabZ | -
EAR181x: Enoyl-[acyl-carrier-protein] reductase (NADH) (n-C18:1) | H+ + Nicotinamide adenine dinucleotide - reduced + Trans-3-cis-11-vacceoyl-[acyl-carrier protein] -> Nicotinamide adenine dinucleotide + Cis-octadec-11-enoyl-[acyl-carrier protein] (n-C18:1) | cytosol | 1.3.1.9 | fabI | -
EAR181y: Enoyl-[acyl-carrier-protein] reductase (NADPH) (n-C18:1) | H+ + Nicotinamide adenine dinucleotide phosphate - reduced + Trans-3-cis-11-vacceoyl-[acyl-carrier protein] -> Nicotinamide adenine dinucleotide phosphate + Cis-octadec-11-enoyl-[acyl-carrier protein] (n-C18:1) | cytosol | 1.3.1.10 | fabI | -
AACPS3: Acyl-[acyl-carrier-protein] synthetase  (n-C16:0) | Acyl carrier protein + ATP + Hexadecanoate (n-C16:0) -> AMP + Palmitoyl-ACP (n-C16:0ACP) + Diphosphate | cytosol | 6.2.1.20 | aas and acpP | -
FA160ACPHi: Fatty-acyl-ACP hydrolase | H2O + Palmitoyl-ACP (n-C16:0ACP) -> Acyl carrier protein + H+ + Hexadecanoate (n-C16:0) | cytosol | 3.1.2.14 | acpH | -
AACPS4: Acyl-[acyl-carrier-protein] synthetase  (n-C16:1) | Acyl carrier protein + ATP + Hexadecenoate (n-C16:1) -> AMP + Cis-hexadec-9-enoyl-[acyl-carrier protein] (n-C16:1) + Diphosphate | cytosol | - | aas and acpP | -
FA161ACPHi: Fatty-acyl-ACP hydrolase | H2O + Cis-hexadec-9-enoyl-[acyl-carrier protein] (n-C16:1) -> Acyl carrier protein + H+ + Hexadecenoate (n-C16:1) | cytosol | 3.1.2.14 | acpH | -
AACPS5: Acyl-[acyl-carrier-protein] synthetase  (n-C18:1) | Acyl carrier protein + ATP + Octadecenoate (n-C18:1) -> AMP + Cis-octadec-11-enoyl-[acyl-carrier protein] (n-C18:1) + Diphosphate | cytosol | - | aas and acpP | -
AACPS6: Acyl-[acyl-carrier-protein] synthetase  (n-C18:0) | Acyl carrier protein + ATP + Octadecanoate (n-C18:0) -> AMP + Octadecanoyl-ACP (n-C18:0ACP) + Diphosphate | cytosol | 6.2.1.20 | aas and acpP | -
AACPS7: Acyl-[acyl-carrier-protein] synthetase  (n-C12:0) | Acyl carrier protein + ATP + Dodecanoate (n-C12:0) -> AMP + Dodecanoyl-ACP (n-C12:0ACP) + Diphosphate | cytosol | 6.2.1. | aas and acpP | -
FA120ACPHi: Fatty-acyl-ACP hydrolase | Dodecanoyl-ACP (n-C12:0ACP) + H2O -> Acyl carrier protein + Dodecanoate (n-C12:0) + H+ | cytosol | 3.1.2.21 | acpH | -
AACPS8: Acyl-[acyl-carrier-protein] synthetase  (n-C10:0) | Acyl carrier protein + ATP + Decanoate (n-C10:0) -> AMP + Decanoyl-ACP (n-C10:0ACP) + Diphosphate | cytosol | 6.2.1.20 | aas and acpP | -
FA100ACPHi: Fatty-acyl-ACP hydrolase | Decanoyl-ACP (n-C10:0ACP) + H2O -> Acyl carrier protein + Decanoate (n-C10:0) + H+ | cytosol | 3.1.2.21 | acpH | -
AACPS9: Acyl-[acyl-carrier-protein] synthetase  (n-C8:0) | Acyl carrier protein + ATP + Octanoate (n-C8:0) -> AMP + Octanoyl-ACP (n-C8:0ACP) + Diphosphate | cytosol | 6.2.1. | aas and acpP | -
FA80ACPHi: Fatty-acyl-ACP hydrolase | H2O + Octanoyl-ACP (n-C8:0ACP) -> Acyl carrier protein + H+ + Octanoate (n-C8:0) | cytosol | 3.1.2.21 | acpH | -
EAR161y: Enoyl-[acyl-carrier-protein] reductase (NADPH) (n-C16:1) | H+ + Nicotinamide adenine dinucleotide phosphate - reduced + Trans-3-cis-9-palmitoleoyl-[acyl-carrier protein] -> Cis-hexadec-9-enoyl-[acyl-carrier protein] (n-C16:1) + Nicotinamide adenine dinucleotide phosphate | cytosol | 1.3.1.10 | fabI | -
FA141ACPHi: Fatty-acyl-ACP hydrolase | H2O + Cis-tetradec-7-enoyl-[acyl-carrier protein] (n-C14:1) -> Acyl carrier protein + H+ + Tetradecenoate (n-C14:1) | cytosol | 3.1.2.14 | acpH | -
EAR160y: Enoyl-[acyl-carrier-protein] reductase (NADPH) (n-C16:0) | H+ + Nicotinamide adenine dinucleotide phosphate - reduced + Trans-Hexadec-2-enoyl-[acyl-carrier protein] -> Nicotinamide adenine dinucleotide phosphate + Palmitoyl-ACP (n-C16:0ACP) | cytosol | 1.3.1.10 | fabI | -
EAR140y: Enoyl-[acyl-carrier-protein] reductase (NADPH) (n-C14:0) | H+ + Nicotinamide adenine dinucleotide phosphate - reduced + Trans-Tetradec-2-enoyl-[acyl-carrier protein] -> Myristoyl-ACP (n-C14:0ACP) + Nicotinamide adenine dinucleotide phosphate | cytosol | 2.3.1.86 | fabI | -
EAR120y: Enoyl-[acyl-carrier-protein] reductase (NADPH) (n-C12:0) | H+ + Nicotinamide adenine dinucleotide phosphate - reduced + Trans-Dodec-2-enoyl-[acyl-carrier protein] -> Dodecanoyl-ACP (n-C12:0ACP) + Nicotinamide adenine dinucleotide phosphate | cytosol | 2.3.1.86 | fabI | -
EAR100y: Enoyl-[acyl-carrier-protein] reductase (NADPH) (n-C10:0) | H+ + Nicotinamide adenine dinucleotide phosphate - reduced + Trans-Dec-2-enoyl-[acyl-carrier protein] -> Decanoyl-ACP (n-C10:0ACP) + Nicotinamide adenine dinucleotide phosphate | cytosol | 2.3.1.86 | fabI | -
T2DECAI: Trans-2-decenoyl-ACP isomerase | Trans-Dec-2-enoyl-[acyl-carrier protein] <-> Cis-dec-3-enoyl-[acyl-carrier protein] (n-C10:1) | cytosol | - | fabA | -
3OAS121: 3-oxoacyl-[acyl-carrier-protein] synthase (n-C12:1) | Cis-dec-3-enoyl-[acyl-carrier protein] (n-C10:1) + H+ + Malonyl-[acyl-carrier protein] -> 3-oxo-cis-dodec-5-enoyl-[acyl-carrier protein] + Acyl carrier protein + CO2 | cytosol | 2.3.1.41 | fabB | -
3OAR121: 3-oxoacyl-[acyl-carrier-protein] reductase (n-C12:1) | 3-oxo-cis-dodec-5-enoyl-[acyl-carrier protein] + H+ + Nicotinamide adenine dinucleotide phosphate - reduced -> (R)-3-hydroxy-cis-dodec-5-enoyl-[acyl-carrier protein] + Nicotinamide adenine dinucleotide phosphate | cytosol | 1.1.1.100 | fabG | -
3HAD121: 3-hydroxyacyl-[acyl-carrier-protein] dehydratase (n-C12:1) | (R)-3-hydroxy-cis-dodec-5-enoyl-[acyl-carrier protein] -> H2O + Trans-3-cis-5-dodecenoyl-[acyl-carrier protein] | cytosol | 4.2.1.61 | fabZ or fabA | -
EAR121x: Enoyl-[acyl-carrier-protein] reductase (NADH) (n-C12:1) | H+ + Nicotinamide adenine dinucleotide - reduced + Trans-3-cis-5-dodecenoyl-[acyl-carrier protein] -> Cis-dodec-5-enoyl-[acyl-carrier protein] (n-C12:1) + Nicotinamide adenine dinucleotide | cytosol | 1.3.1.9 | fabI | -
3OAS141: 3-oxoacyl-[acyl-carrier-protein] synthase (n-C14:1) | Cis-dodec-5-enoyl-[acyl-carrier protein] (n-C12:1) + H+ + Malonyl-[acyl-carrier protein] -> 3-oxo-cis-myristol-7-eoyl-[acyl-carrier protein] + Acyl carrier protein + CO2 | cytosol | 2.3.1.41 | fabB | -
3OAR141: 3-oxoacyl-[acyl-carrier-protein] reductase (n-C14:1) | 3-oxo-cis-myristol-7-eoyl-[acyl-carrier protein] + H+ + Nicotinamide adenine dinucleotide phosphate - reduced -> (R)-3-hydroxy-cis-myristol-7-eoyl-[acyl-carrier protein] + Nicotinamide adenine dinucleotide phosphate | cytosol | 1.1.1.100 | fabG | -
3HAD141: 3-hydroxyacyl-[acyl-carrier-protein] dehydratase (n-C14:1) | (R)-3-hydroxy-cis-myristol-7-eoyl-[acyl-carrier protein] -> H2O + Trans-3-cis-7-myristoleoyl-[acyl-carrier protein] | cytosol | 4.2.1.61 | fabA or fabZ | -
EAR141x: Enoyl-[acyl-carrier-protein] reductase (NADH) (n-C14:1) | H+ + Nicotinamide adenine dinucleotide - reduced + Trans-3-cis-7-myristoleoyl-[acyl-carrier protein] -> Nicotinamide adenine dinucleotide + Cis-tetradec-7-enoyl-[acyl-carrier protein] (n-C14:1) | cytosol | 1.3.1.9 | fabI | -
EAR141y: Enoyl-[acyl-carrier-protein] reductase (NADPH) (n-C14:1) | H+ + Nicotinamide adenine dinucleotide phosphate - reduced + Trans-3-cis-7-myristoleoyl-[acyl-carrier protein] -> Nicotinamide adenine dinucleotide phosphate + Cis-tetradec-7-enoyl-[acyl-carrier protein] (n-C14:1) | cytosol | 1.3.1.10 | fabI | -
EAR121y: Enoyl-[acyl-carrier-protein] reductase (NADPH) (n-C12:1) | H+ + Nicotinamide adenine dinucleotide phosphate - reduced + Trans-3-cis-5-dodecenoyl-[acyl-carrier protein] -> Cis-dodec-5-enoyl-[acyl-carrier protein] (n-C12:1) + Nicotinamide adenine dinucleotide phosphate | cytosol | 1.3.1.10 | fabI | -
EAR80y: Enoyl-[acyl-carrier-protein] reductase (NADPH) (n-C8:0) | H+ + Nicotinamide adenine dinucleotide phosphate - reduced + Trans-Oct-2-enoyl-[acyl-carrier protein] -> Nicotinamide adenine dinucleotide phosphate + Octanoyl-ACP (n-C8:0ACP) | cytosol | 2.3.1.86 | fabI | -
EAR60y: Enoyl-[acyl-carrier-protein] reductase (NADPH) (n-C6:0) | H+ + Nicotinamide adenine dinucleotide phosphate - reduced + Trans-Hex-2-enoyl-[acyl-carrier protein] -> Hexanoyl-ACP (n-C6:0ACP) + Nicotinamide adenine dinucleotide phosphate | cytosol | 2.3.1.86 | fabI | -
EAR40y: Enoyl-[acyl-carrier-protein] reductase (NADPH) (n-C4:0) | But-2-enoyl-[acyl-carrier protein] + H+ + Nicotinamide adenine dinucleotide phosphate - reduced -> Butyryl-ACP (n-C4:0ACP) + Nicotinamide adenine dinucleotide phosphate | cytosol | 2.3.1.86 | fabI | -
ALAALAr: D-alanine-D-alanine ligase (reversible) | 2 D-Alanine + ATP <-> ADP + D-Alanyl-D-alanine + H+ + Phosphate | cytosol | 6.3.2.4 | ddlA or ddlB | -
UGMDDS: UDP-N-acetylmuramoyl-L-alanyl-D-glutamyl-meso-2,6-diaminopimeloyl-D-alanyl-D-alanine synthetase | D-Alanyl-D-alanine + ATP + UDP-N-acetylmuramoyl-L-alanyl-D-gamma-glutamyl-meso-2,6-diaminopimelate -> ADP + H+ + Phosphate + UDP-N-acetylmuramoyl-L-alanyl-D-glutamyl-meso-2,6-diaminopimeloyl-D-alanyl-D-alanine | cytosol | 6.3.2.10 | murF | -
PAPPT3: Phospho-N-acetylmuramoyl-pentapeptide-transferase (meso-2,6-diaminopimelate) | Undecaprenyl phosphate + UDP-N-acetylmuramoyl-L-alanyl-D-glutamyl-meso-2,6-diaminopimeloyl-D-alanyl-D-alanine -> Undecaprenyl-diphospho-N-acetylmuramoyl-L-alanyl-D-glutamyl-meso-2,6-diaminopimeloyl-D-alanyl-D-alanine + UMP | cytosol | 2.7.8.13 | mraY | -
UAGPT3: UDP-N-acetylglucosamine-N-acetylmuramyl-(pentapeptide)pyrophosphoryl-undecaprenol N-acetylglucosamine transferase | UDP-N-acetyl-D-glucosamine + Undecaprenyl-diphospho-N-acetylmuramoyl-L-alanyl-D-glutamyl-meso-2,6-diaminopimeloyl-D-alanyl-D-alanine -> H+ + Undecaprenyl-diphospho-N-acetylmuramoyl-(N-acetylglucosamine)-L-ala-D-glu-meso-2,6-diaminopimeloyl-D-ala-D-ala + UDP | cytosol | 2.4.1.227 | murG | -
ETHAAL: Ethanolamine ammonia-lyase | Ethanolamine -> Acetaldehyde + Ammonium | cytosol | 4.3.1.7 | eutC and eutB | -
FACOAL100t2pp: Fatty-acid-CoA ligase (decanoate transport via vectoral Co-A coupling) | ATP [cytosol] + Coenzyme A [cytosol] + Decanoate (n-C10:0) [periplasm] + H+ [periplasm] -> AMP [cytosol] + Decanoyl-CoA (n-C10:0CoA) [cytosol] + H+ [cytosol] + Diphosphate [cytosol] | several | - | fadD or fadK | -
FACOAE100: Fatty-acid-CoA thioesterase (decanoate) | Decanoyl-CoA (n-C10:0CoA) + H2O -> Coenzyme A + Decanoate (n-C10:0) + H+ | cytosol | 3.1.2.2 | tesB | -
FACOAL120t2pp: Fatty-acid-CoA ligase (dodecanoate transport via vectoral Co-A coupling) | ATP [cytosol] + Coenzyme A [cytosol] + Dodecanoate (n-C12:0) [periplasm] + H+ [periplasm] -> AMP [cytosol] + Dodecanoyl-CoA (n-C12:0CoA) [cytosol] + H+ [cytosol] + Diphosphate [cytosol] | several | - | fadK or fadD | -
FACOAE120: Fatty-acid-CoA thioesterase (dodecanoate) | Dodecanoyl-CoA (n-C12:0CoA) + H2O -> Coenzyme A + Dodecanoate (n-C12:0) + H+ | cytosol | 3.1.2.2 | tesB | -
FACOAL140t2pp: Fatty-acid-CoA ligase (tetradecanoate transport via vectoral Co-A coupling) | ATP [cytosol] + Coenzyme A [cytosol] + H+ [periplasm] + Tetradecanoate (n-C14:0) [periplasm] -> AMP [cytosol] + H+ [cytosol] + Diphosphate [cytosol] + Tetradecanoyl-CoA (n-C14:0CoA) [cytosol] | several | - | fadK or fadD | -
FACOAE140: Fatty-acid-CoA thioesterase (tetradecanoate) | H2O + Tetradecanoyl-CoA (n-C14:0CoA) -> Coenzyme A + H+ + Tetradecanoate (n-C14:0) | cytosol | 3.1.2.2 | tesB | -
FACOAL141t2pp: Fatty-acid-CoA ligase (tetradecenoate transport via vectoral Co-A coupling) | ATP [cytosol] + Coenzyme A [cytosol] + H+ [periplasm] + Tetradecenoate (n-C14:1) [periplasm] -> AMP [cytosol] + H+ [cytosol] + Diphosphate [cytosol] + Tetradecenoyl-CoA (n-C14:1CoA) [cytosol] | several | - | fadK or fadD | -
FACOAE141: Fatty-acid-CoA thioesterase (tetradecenoate) | H2O + Tetradecenoyl-CoA (n-C14:1CoA) -> Coenzyme A + H+ + Tetradecenoate (n-C14:1) | cytosol | - | tesB | -
FACOAL160t2pp: Fatty-acid-CoA ligase (hexadecanoate transport via vectoral Co-A coupling) | ATP [cytosol] + Coenzyme A [cytosol] + H+ [periplasm] + Hexadecanoate (n-C16:0) [periplasm] -> AMP [cytosol] + H+ [cytosol] + Palmitoyl-CoA (n-C16:0CoA) [cytosol] + Diphosphate [cytosol] | several | - | fadK or fadD | -
FACOAE160: Fatty-acid-CoA thioesterase (hexadecanoate) | H2O + Palmitoyl-CoA (n-C16:0CoA) -> Coenzyme A + H+ + Hexadecanoate (n-C16:0) | cytosol | 3.1.2.2, 3.1.2.22 | tesB | -
FACOAL161t2pp: Fatty-acid-CoA ligase (hexadecenoate transport via vectoral Co-A coupling) | ATP [cytosol] + Coenzyme A [cytosol] + H+ [periplasm] + Hexadecenoate (n-C16:1) [periplasm] -> AMP [cytosol] + H+ [cytosol] + Hexadecenoyl-CoA (n-C16:1CoA) [cytosol] + Diphosphate [cytosol] | several | - | fadD or fadK | -
FACOAE161: Fatty-acid-CoA thioesterase (hexadecenoate) | H2O + Hexadecenoyl-CoA (n-C16:1CoA) -> Coenzyme A + H+ + Hexadecenoate (n-C16:1) | cytosol | - | tesB | -
FACOAL180t2pp: Fatty-acid-CoA ligase (octadecanoate transport via vectoral Co-A coupling) | ATP [cytosol] + Coenzyme A [cytosol] + H+ [periplasm] + Octadecanoate (n-C18:0) [periplasm] -> AMP [cytosol] + H+ [cytosol] + Diphosphate [cytosol] + Stearoyl-CoA (n-C18:0CoA) [cytosol] | several | - | fadK or fadD | -
FACOAE180: Fatty-acid-CoA thioesterase (octadecanoate) | H2O + Stearoyl-CoA (n-C18:0CoA) -> Coenzyme A + H+ + Octadecanoate (n-C18:0) | cytosol | 3.1.2.2 | tesB | -
FACOAL181t2pp: Fatty-acid-CoA ligase (octadecenoate transport via vectoral Co-A coupling) | ATP [cytosol] + Coenzyme A [cytosol] + H+ [periplasm] + Octadecenoate (n-C18:1) [periplasm] -> AMP [cytosol] + H+ [cytosol] + Octadecenoyl-CoA (n-C18:1CoA) [cytosol] + Diphosphate [cytosol] | several | - | fadD or fadK | -
FACOAE181: Fatty-acid-CoA thioesterase (octadecenoate) | H2O + Octadecenoyl-CoA (n-C18:1CoA) -> Coenzyme A + H+ + Octadecenoate (n-C18:1) | cytosol | - | tesB | -
FACOAL60t2pp: Fatty-acid-CoA ligase (hexanoate transport via vectoral Co-A coupling) | ATP [cytosol] + Coenzyme A [cytosol] + H+ [periplasm] + Hexanoate (n-C6:0) [periplasm] -> AMP [cytosol] + H+ [cytosol] + Hexanoyl-CoA (n-C6:0CoA) [cytosol] + Diphosphate [cytosol] | several | - | fadD or fadK | -
FACOAE60: Fatty-acid-CoA thioesterase (hexanoate) | H2O + Hexanoyl-CoA (n-C6:0CoA) -> Coenzyme A + H+ + Hexanoate (n-C6:0) | cytosol | - | tesB | -
FACOAL80t2pp: Fatty-acid-CoA ligase (octanoate transport via vectoral Co-A coupling) | ATP [cytosol] + Coenzyme A [cytosol] + H+ [periplasm] + Octanoate (n-C8:0) [periplasm] -> AMP [cytosol] + H+ [cytosol] + Octanoyl-CoA (n-C8:0CoA) [cytosol] + Diphosphate [cytosol] | several | - | fadD or fadK | -
FACOAE80: Fatty-acid-CoA thioesterase (octanoate) | H2O + Octanoyl-CoA (n-C8:0CoA) -> Coenzyme A + H+ + Octanoate (n-C8:0) | cytosol | - | tesB | -
G1PACT: Glucosamine-1-phosphate N-acetyltransferase | Acetyl-CoA + D-Glucosamine 1-phosphate -> N-Acetyl-D-glucosamine 1-phosphate + Coenzyme A + H+ | cytosol | 2.3.1.157, 2.3.1.4 | glmU | -
UAGDP: UDP-N-acetylglucosamine diphosphorylase | N-Acetyl-D-glucosamine 1-phosphate + H+ + UTP -> Diphosphate + UDP-N-acetyl-D-glucosamine | cytosol | 2.7.7.23 | glmU | -
ACGAMT: UDP-N-acetylglucosamine:undecaprenylphosphate N-acetylglucosamine -1-phosphate transferase | UDP-N-acetyl-D-glucosamine + Undecaprenyl phosphate -> UMP + Undecaprenyl diphospho N-acetyl-glucosamine | cytosol | - | wecA | -
ACMAMUT: UDP-N-acetyl-D-mannosaminuronic acid transferase | UDP-N-acetyl-D-mannosaminouronate + Undecaprenyl diphospho N-acetyl-glucosamine -> H+ + UDP + Undecaprenyl-diphospho-N-acetylglucosamine-N-acetylmannosaminuronate | cytosol | 2.4.1.180 | rffM | -
AADDGT: DTDP-N-4-acetamido-4,6-dideoxy-D-galactose transferase | DTDP-4-acetamido-4,6-dideoxy-D-galactose + Undecaprenyl-diphospho-N-acetylglucosamine-N-acetylmannosaminuronate -> DTDP + H+ + Undecaprenyl-diphospho N-acetylglucosamine-N-acetylmannosaminuronate-N-acetamido-4,6-dideoxy-D-galactose | cytosol | 2.4.1.325 | wecF | -
UAG2E: UDP-N-acetylglucosamine 2-epimerase | UDP-N-acetyl-D-glucosamine <-> UDP-N-acetyl-D-mannosamine | cytosol | 5.1.3.14 | wecB | -
UACMAMO: UDP-N-acetyl-D-mannosamine oxidoreductase | H2O + 2 Nicotinamide adenine dinucleotide + UDP-N-acetyl-D-mannosamine -> 3 H+ + 2 Nicotinamide adenine dinucleotide - reduced + UDP-N-acetyl-D-mannosaminouronate | cytosol | 1.1.1.336 | wecC | -
UAGCVT: UDP-N-acetylglucosamine 1-carboxyvinyltransferase | Phosphoenolpyruvate + UDP-N-acetyl-D-glucosamine -> Phosphate + UDP-N-acetyl-3-O-(1-carboxyvinyl)-D-glucosamine | cytosol | 2.5.1.7 | murA | -
UAPGR: UDP-N-acetylenolpyruvoylglucosamine reductase | H+ + Nicotinamide adenine dinucleotide phosphate - reduced + UDP-N-acetyl-3-O-(1-carboxyvinyl)-D-glucosamine -> Nicotinamide adenine dinucleotide phosphate + UDP-N-acetylmuramate | cytosol | 1.3.1.98 | murB | -
UAMAS: UDP-N-acetylmuramoyl-L-alanine synthetase | L-Alanine + ATP + UDP-N-acetylmuramate -> ADP + H+ + Phosphate + UDP-N-acetylmuramoyl-L-alanine | cytosol | 6.3.2.8 | murC | -
UAMAGS: UDP-N-acetylmuramoyl-L-alanyl-D-glutamate synthetase | ATP + D-Glutamate + UDP-N-acetylmuramoyl-L-alanine -> ADP + H+ + Phosphate + UDP-N-acetylmuramoyl-L-alanyl-D-glutamate | cytosol | 6.3.2.9 | murD | -
UAAGDS: UDP-N-acetylmuramoyl-L-alanyl-D-glutamyl-meso-2,6-diaminopimelate synthetase | Meso-2,6-Diaminoheptanedioate + ATP + UDP-N-acetylmuramoyl-L-alanyl-D-glutamate -> ADP + H+ + Phosphate + UDP-N-acetylmuramoyl-L-alanyl-D-gamma-glutamyl-meso-2,6-diaminopimelate | cytosol | 6.3.2.13 | murE | -
G1PTT: Glucose-1-phosphate thymidylyltransferase | DTTP + D-Glucose 1-phosphate + H+ -> DTDPglucose + Diphosphate | cytosol | 2.7.7.24 | rfbA or rffH | -
TDPGDH: DTDPglucose 4,6-dehydratase | DTDPglucose -> DTDP-4-dehydro-6-deoxy-D-glucose + H2O | cytosol | 4.2.1.46 | rffG or rfbB | -
TDPAGTA: DTDP-4-amino-4,6-dideoxy-D-glucose transaminase | DTDP-4-dehydro-6-deoxy-D-glucose + L-Glutamate -> 2-Oxoglutarate + DTDP-4-amino-4,6-dideoxy-D-galactose | cytosol | 2.6.1.59 | wecE | -
TDPADGAT: DTDP-4-amino-4,6-dideoxy-D-glucose acetyltransferase | Acetyl-CoA + DTDP-4-amino-4,6-dideoxy-D-galactose -> Coenzyme A + DTDP-4-acetamido-4,6-dideoxy-D-galactose + H+ | cytosol | 2.3.1.210 | rffC | -
TDPDRE: DTDP-4-dehydrorhamnose 3,5-epimerase | DTDP-4-dehydro-6-deoxy-D-glucose -> DTDP-4-dehydro-6-deoxy-L-mannose | cytosol | 5.1.3.13 | rfbC | -
TDPDRR: DTDP-4-dehydrorhamnose reductase | DTDP-4-dehydro-6-deoxy-L-mannose + H+ + Nicotinamide adenine dinucleotide phosphate - reduced -> DTDP-L-rhamnose + Nicotinamide adenine dinucleotide phosphate | cytosol | 1.1.1.133 | rfbD | -
GALUi: UTP-glucose-1-phosphate uridylyltransferase (irreversible) | D-Glucose 1-phosphate + H+ + UTP -> Diphosphate + UDPglucose | cytosol | 2.7.7.64, 2.7.7.9 | galU | -
UDPGD: UDPglucose 6-dehydrogenase | H2O + 2 Nicotinamide adenine dinucleotide + UDPglucose -> 3 H+ + 2 Nicotinamide adenine dinucleotide - reduced + UDP-D-glucuronate | cytosol | 1.1.1.22 | ugd | -
GF6PTA: Glutamine-fructose-6-phosphate transaminase | D-Fructose 6-phosphate + L-Glutamine -> D-Glucosamine 6-phosphate + L-Glutamate | cytosol | 2.6.1.16 | glmS | -
PGAMT: Phosphoglucosamine mutase | D-Glucosamine 1-phosphate <-> D-Glucosamine 6-phosphate | cytosol | 5.4.2.10 | glmM | -
GLUR: Glutamate racemase | D-Glutamate <-> L-Glutamate | cytosol | 5.1.1.3 | murI | -
MI1PP: Myo-inositol 1-phosphatase | H2O + 1D-myo-Inositol 1-phosphate -> Myo-Inositol + Phosphate | cytosol | 3.1.3.25 | suhB | -
UDCPDP: Undecaprenyl-diphosphatase | H2O + Undecaprenyl diphosphate -> H+ + Phosphate + Undecaprenyl phosphate | cytosol | - | ybjG or pgpB or bacA | -
UDCPDPpp: Undecaprenyl-diphosphatase (periplasm) | H2O + Undecaprenyl diphosphate -> H+ + Phosphate + Undecaprenyl phosphate | periplasm | - | pgpB or bacA or ybjG | -
UDPGALM: UDPgalactopyranose mutase | UDPgalactose -> UDP-D-galacto-1,4-furanose | cytosol | 5.4.99.9 | glf | -
GDMANE: GDP-4-dehydro-6-deoxy-D-mannose epimerase | GDP-4-dehydro-6-deoxy-D-mannose -> GDP-4-oxo-L-fucose | cytosol | 5 | fcl | -
GOFUCR: GDP-4-oxo-L-fucose reductase | GDP-4-oxo-L-fucose + H+ + Nicotinamide adenine dinucleotide phosphate - reduced -> GDP-L-fucose + Nicotinamide adenine dinucleotide phosphate | cytosol | 1.1.1.271 | fcl | -
GDPMNH: GDP-mannose mannosyl hydrolase | GDP-D-mannose + H2O -> GDP + H+ + D-Mannose | cytosol | - | gmm | -
GDPMNP: GDP-mannose phyrophosphatase | GDP-D-mannose + H2O -> GMP + 2 H+ + D-Mannose 1-phosphate | cytosol | 3.6.1.-, 3.6.1.21 | nudK | -
MAN1PT2: Mannose-1-phosphate guanylyltransferase (GDP) | GDP + H+ + D-Mannose 1-phosphate -> GDP-D-mannose + Phosphate | cytosol | 2.7.7.22 | cpsB | -
GMAND: GDP-D-mannose dehydratase | GDP-D-mannose -> GDP-4-dehydro-6-deoxy-D-mannose + H2O | cytosol | 4.2.1.47 | gmd | -